A KEGG organism pathway
Organism: Escherichia coli O55:H7 CB9615 (EPEC) (Prokaryotes > Bacteria > Enterobacteria > Escherichia)
Genes are placed on KEGG's reference pathway by orthology. The organism may not use every step.

## Reactions
* Propenoyl-CoA <=> 3-Hydroxypropionyl-CoA. 3-Hydroxypropionyl-CoA <=> Propenoyl-CoA + H2O (R03045, EC 4.2.1.17). Catalysed by 3-hydroxyacyl-CoA dehydrogenase / enoyl-CoA hydratase / 3-hydroxybutyryl-CoA epimerase: fadJ (G2583_2877); 3-hydroxyacyl-CoA dehydrogenase / enoyl-CoA hydratase / 3-hydroxybutyryl-CoA epimerase / enoyl-CoA isomerase: fadB (G2583_4644).
* beta-Alanine <=> 3-Oxopropanoate. beta-Alanine + 2-Oxoglutarate <=> 3-Oxopropanoate + L-Glutamate (R00908, EC 2.6.1.19). Catalysed by 4-aminobutyrate aminotransferase: puuE (G2583_1649); 4-aminobutyrate aminotransferase / (S)-3-amino-2-methylpropionate transaminase / 5-aminovalerate transaminase: gabT (G2583_3308).
* beta-Alanine => Pantothenate. ATP + (R)-Pantoate + beta-Alanine <=> AMP + Diphosphate + Pantothenate (R02473, EC 6.3.2.1). Catalysed by pantoate--beta-alanine ligase: panC (G2583_0137).
* L-Aspartate => beta-Alanine. L-Aspartate <=> beta-Alanine + CO2 (R00489, EC 4.1.1.11, 4.1.1.15). Catalysed by aspartate 1-decarboxylase: panD (G2583_0135); glutamate decarboxylase: gadB (G2583_1856), gadA (G2583_4253).
* 5,6-Dihydrouracil <=> Uracil. 5,6-Dihydrouracil + NAD+ <=> Uracil + NADH + H+ (R00977, EC 1.3.1.1). Catalysed by dihydropyrimidine dehydrogenase (NAD+) subunit PreT: yeiT (G2583_2689); dihydropyrimidine dehydrogenase (NAD+) subunit PreA: yeiA (G2583_2690).
* 5,6-Dihydrouracil <=> 3-Ureidopropionate. 5,6-Dihydrouracil + H2O <=> 3-Ureidopropionate (R02269, EC 3.5.2.2). Catalysed by dihydropyrimidinase: hyuA (G2583_3527).
* 4-Aminobutyraldehyde => 4-Aminobutanoate. 4-Aminobutyraldehyde + NAD+ + H2O <=> 4-Aminobutanoate + NADH + H+ (R02549, EC 1.2.1.19). Catalysed by aminobutyraldehyde dehydrogenase: ydcW (G2583_1805).

## Compounds on the reference map, across all species
Acetyl-CoA; L-Aspartate; Malonyl-CoA; beta-Alanine; Propanoyl-CoA; Uracil; L-Histidine; 3-Oxopropanoate; Spermidine; 4-Aminobutanoate; Malonate; Carnosine; 5,6-Dihydrouracil; 4-Aminobutyraldehyde; Spermine; Propynoate; Pantothenate; Propenoyl-CoA; 1,3-Diaminopropane; 3-Hydroxypropanoate; N-Acetyl-beta-alanine; beta-Alanyl-N(pi)-methyl-L-histidine; beta-Alanyl-CoA; 3-Ureidopropionate; D-4'-Phosphopantothenate; Quinolinate; beta-Alanyl-L-arginine; beta-Alanyl-L-lysine; 3-Aminopropanal; 3-Hydroxypropionyl-CoA; beta-Nitropropanoate; 3-Aminopropiononitrile

This pathway is beta-Alanine metabolism - Escherichia coli O55:H7 CB9615 (EPEC).
KEGG pathway eok00410
Class: Metabolism > Metabolism of other amino acids

## Related pathways
* Fatty acid biosynthesis; Pyrimidine metabolism; Alanine, aspartate and glutamate metabolism; Arginine and proline metabolism; Cyanoamino acid metabolism; Propanoate metabolism; Pantothenate and CoA biosynthesis
